AGORA2 Lachnoanaerobaculum saburreum DSM 3986: Exchange/demand reaction
Organism: Lachnoanaerobaculum saburreum DSM 3986
143 reactions and 113 genes.
Reactions are grouped by the subsystem they have in other AGORA2 strains.

1. Demand for ATP, Cytosolic
   ATP + Water → ADP + proton + hydrogenphosphate  (cytoplasm)

2. DNA replication
   → DNA replication  (cytoplasm)
   Genes: unknown gene and (HMPREF0381_RS06985 or HMPREF0381_RS01205 or HMPREF0381_RS00290) and HMPREF0381_RS12810 and HMPREF0381_RS08290 and HMPREF0381_RS01230 and HMPREF0381_RS05695 and (HMPREF0381_RS13900 or HMPREF0381_RS09740) and (HMPREF0381_RS06980 or HMPREF0381_RS01210) and unknown gene and HMPREF0381_RS07460 and (HMPREF0381_RS08560 or HMPREF0381_RS10815) and HMPREF0381_RS00005 and HMPREF0381_RS01235 and unknown gene and HMPREF0381_RS11765 and HMPREF0381_RS02080 and (HMPREF0381_RS01735 or HMPREF0381_RS00950 or HMPREF0381_RS12140 or HMPREF0381_RS00435) and unknown gene and (HMPREF0381_RS07060 or HMPREF0381_RS00420 or HMPREF0381_RS01745) and HMPREF0381_RS05485 and HMPREF0381_RS03515 and HMPREF0381_RS03510 and (HMPREF0381_RS01700 or HMPREF0381_RS13515 or HMPREF0381_RS13035 or HMPREF0381_RS07825)

3. Protein biosynthesis
   → Protein biosynthesis  (cytoplasm)
   Genes: HMPREF0381_RS11250 and HMPREF0381_RS11180 and HMPREF0381_RS12145 and HMPREF0381_RS05495 and HMPREF0381_RS12695 and HMPREF0381_RS07610 and unknown gene and HMPREF0381_RS05060 and HMPREF0381_RS11155 and HMPREF0381_RS06155 and HMPREF0381_RS11195 and HMPREF0381_RS13255 and HMPREF0381_RS11185 and HMPREF0381_RS01245 and HMPREF0381_RS11160 and HMPREF0381_RS09485 and HMPREF0381_RS11190 and HMPREF0381_RS11110 and HMPREF0381_RS09300 and HMPREF0381_RS11205 and HMPREF0381_RS12135 and HMPREF0381_RS06175 and HMPREF0381_RS11210 and HMPREF0381_RS06345 and HMPREF0381_RS11170 and HMPREF0381_RS11340 and HMPREF0381_RS12000 and HMPREF0381_RS11245 and HMPREF0381_RS01320 and HMPREF0381_RS05585 and HMPREF0381_RS11100 and HMPREF0381_RS06385 and HMPREF0381_RS11220 and HMPREF0381_RS10015 and HMPREF0381_RS09460 and HMPREF0381_RS02110 and HMPREF0381_RS11115 and HMPREF0381_RS11120 and HMPREF0381_RS08730 and HMPREF0381_RS08990 and HMPREF0381_RS05065 and HMPREF0381_RS11225 and HMPREF0381_RS08740 and HMPREF0381_RS08170 and HMPREF0381_RS08895 and HMPREF0381_RS08580 and HMPREF0381_RS09915 and HMPREF0381_RS05580 and HMPREF0381_RS11125 and HMPREF0381_RS08215 and HMPREF0381_RS01420 and HMPREF0381_RS08220 and HMPREF0381_RS11165 and HMPREF0381_RS08565 and unknown genes and HMPREF0381_RS11255 and HMPREF0381_RS01325 and HMPREF0381_RS06255 and HMPREF0381_RS11215 and HMPREF0381_RS11240 and HMPREF0381_RS08575 and HMPREF0381_RS11235 and HMPREF0381_RS11175 and HMPREF0381_RS06670 and unknown gene and HMPREF0381_RS08635 and HMPREF0381_RS11200 and HMPREF0381_RS07615 and unknown genes and HMPREF0381_RS11230 and HMPREF0381_RS03845 and HMPREF0381_RS01440 and HMPREF0381_RS11840 and HMPREF0381_RS09325 and HMPREF0381_RS09280

4. RNA transcription
   → RNA transcription  (cytoplasm)
   Genes: HMPREF0381_RS01250 and HMPREF0381_RS04355 and (HMPREF0381_RS11375 or HMPREF0381_RS07065) and unknown gene and HMPREF0381_RS04350 and unknown gene and HMPREF0381_RS11105 and HMPREF0381_RS11545 and HMPREF0381_RS10230 and unknown genes and HMPREF0381_RS08610 and HMPREF0381_RS09745

Boundary reactions, cytoplasm, leaves the system: 4-Hydroxy-benzyl alcohol; 5-deoxyribose; Hydroquinone.

Boundary reactions, cytoplasm, both ways: 4,5-dihydroxy-2,3-pentanedione; Produced biomass; Peptidoglycan polymer (n-1 subunits).

Boundary reactions, extracellular, both ways: meso-2,6-Diaminoheptanedioate; L-cysteate(1-); Acetate; Acetaldehyde; N-acetyl-D-glucosamine; Adenosylcobalamin; L-alanine; L-alanyl-L-aspartate; L-alanyl-L-glutamine; L-alanyl-L-glutamate; L-alanylglycine; L-alanyl-L-histidine; L-alanyl-L-leucine; L-alanyl-L-threonine; L-arabinose; Arbutin; L-arginine; Arsenobetaine; (R)-3-hydroxybutyrate; Biotin; Butyrate; butanesulfonate; calcium(2+); Cob(I)alamin; Cob(II)alamin; Cadmium; cellobiose; L-cysteinylglycine; Citrate; Chloride; Carbon dioxide; Co2+; chromate; Cu2+; Cytidine; Dextrin; 2-deoxy-D-ribose; ethanesulfonate; Ethanol; Fe2+; Fe3+; Folate; Formate; D-Fructose; Fumarate; D-Galactose; galactitol; D-Glucosamine; D-glucose; L-glutamine; L-glutamate; Glycyl-L-asparagine; Glycyl-L-aspartate; glycine betaine; Glycerol 3-phosphate; Gly-Cys; Glycyl-L-glutamine; Glycyl-L-glutamate; Glycylleucine; Glycyl-L-methionine; Glycylphenylalanine; Glycylproline; Glycyl-L-tyrosine; proton; Water; Hydrogen sulfide; hexanesulfonate; Hg2+; L-histidine; Hypoxanthine; L-isoleucine; Indole; Isethionic acid; potassium; L-lactate; Lactose; L-leucine; Laminaribiose; laminarin (n=30 repeat units, beta -1,3 glc); Maltose; Maltohexaose; maltotriose; D-Mannose; mannotriose (beta-1,4); D-Methionine; L-methionine; L-methionyl-L-alanine; L-methionine-R-sulfoxide; L-Methionine Sulfoxide; magnesium; Mn2+; D-Mannitol; 3-(n-Morpholino)Propanesulfonic Acid; Menaquinone 7; methanesulfonate; Sodium; Ammonium; NMN; Nitrate; O2; octadecanoate (n-C18:0); Ornithine; Lead; L-phenylalanine; Protoheme; hydrogenphosphate; (R)-Pantothenate; L-proline; Putrescine; Ubiquinone-8; D-ribose; Riboflavin; Salicin; D-glucitol; L-serine; Siroheme; sulfate; Spermidine; Stachyose; Succinate; Sucrose; sulfoacetate; Taurine; Thiamin; Thymidine; Trehalose; L-tryptophan; L-tyrosine; Urea; L-valine; Xanthine; aldehydo-D-xylose; Zinc.